One subsystem of Liu2012 - Genome-scale metabolic network of Scheffersomyces stipitis (iTL885) (mrivas/teraflux), a genome-scale metabolic model of an organism or community that the file does not name: 260 reactions and 228 genes.
The model file names no subsystems; reactions are grouped by the subsystem or pathway that their identifiers have in BiGG, VMH, KEGG or MetaCyc, so a group may be only a fragment of its pathway.

1. SS0801
   ADP [mitochondria] + 4 H [cytoplasm] + PI [mitochondria] <-> ATP [mitochondria] + H2O [mitochondria] + 4 H [mitochondria]
   Genes: (PICST_69779 and PICST_77492 and PICST_91482 and PICST_86570 and PICST_81978 and PICST_78422 and PICST_79036 and PICST_30875 and PICST_32314 and PICST_81568 and PICST_65041) or (PICST_71868 and PICST_35827 and PICST_58102 and PICST_75615 and PICST_48891 and PICST_60924 and PICST_69588 and PICST_87235 and PICST_86847 and PICST_52299 and PICST_67737 and PICST_80851 and PICST_61950 and PICST_66160)

2. SS0803
   ATP [cytoplasm] + H2O [cytoplasm] + H [cytoplasm] <-> ADP [cytoplasm] + H [extracellular] + PI [cytoplasm]
   Genes: PICST_87366

3. SS0811
   ATP [cytoplasm] + H2O [cytoplasm] + H [cytoplasm] + K [extracellular] <-> ADP [cytoplasm] + H [extracellular] + K [cytoplasm] + PI [cytoplasm]
   Genes: PICST_60178

4. SS0813
   ATP [cytoplasm] + H2O [cytoplasm] + K [extracellular] + NA [cytoplasm] <-> ADP [cytoplasm] + K [cytoplasm] + NA [extracellular] + PI [cytoplasm]
   Genes: PICST_60178

5. SS1007
   H [extracellular] + K [extracellular] <-> H [cytoplasm] + K [cytoplasm]

6. SS0812
   ATP [cytoplasm] + H2O [cytoplasm] + H [cytoplasm] + NA [extracellular] <-> ADP [cytoplasm] + H [extracellular] + NA [cytoplasm] + PI [cytoplasm]
   Genes: PICST_60178

7. SS0832
   CIT [cytoplasm] + ICIT [mitochondria] <-> CIT [mitochondria] + ICIT [cytoplasm]
   Genes: PICST_29031

8. SS0850
   CIT [cytoplasm] + MAL [mitochondria] <-> CIT [mitochondria] + MAL [cytoplasm]
   Genes: PICST_29031

9. SS0851
   CIT [cytoplasm] + PEP [mitochondria] <-> CIT [mitochondria] + PEP [cytoplasm]
   Genes: PICST_29031

10. SS1080
   H [cytoplasm] + PEP [cytoplasm] <-> H [extracellular] + PEP [extracellular]

11. SS0856
   MAL [cytoplasm] + SUCC [mitochondria] <-> MAL [mitochondria] + SUCC [cytoplasm]
   Genes: PICST_78946

12. SS0883
   MAL [cytoplasm] + PI [mitochondria] <-> MAL [mitochondria] + PI [cytoplasm]
   Genes: PICST_78946

13. SS0805
   FADH2 [mitochondria] + FUM [cytoplasm] <-> FAD [mitochondria] + SUCC [cytoplasm]
   Genes: PICST_45689

14. SS0896
   FUM [cytoplasm] + SUCC [cytoplasm] <-> FUM [mitochondria] + SUCC [mitochondria]
   Genes: PICST_60344

15. SS0897
   PI [mitochondria] + SUCC [cytoplasm] <-> PI [cytoplasm] + SUCC [mitochondria]
   Genes: PICST_78946

16. SS1047
   H [cytoplasm] + SUCC [cytoplasm] <-> H [extracellular] + SUCC [extracellular]

17. SS1015
   H [cytoplasm] + MAL [cytoplasm] <-> H [extracellular] + MAL [extracellular]

18. SS0833
   AKP [cytoplasm] <-> AKP [mitochondria]

19. SS0834
   OBUT [cytoplasm] <-> OBUT [mitochondria]

20. SS0835
   4HPP [cytoplasm] + H [cytoplasm] <-> 4HPP [mitochondria] + H [mitochondria]

21. SS0836
   IPPMAL [cytoplasm] <-> IPPMAL [mitochondria]

22. SS0837
   OICAP [cytoplasm] <-> OICAP [mitochondria]

23. SS0838
   OMVAL [mitochondria] <-> OMVAL [cytoplasm]

24. SS0839
   3MOP [cytoplasm] <-> 3MOP [mitochondria]

25. SS0840
   HPRO [cytoplasm] <-> HPRO [mitochondria]

26. SS0842
   ACTAC [cytoplasm] <-> ACTAC [mitochondria]

27. SS0843
   ACAL [cytoplasm] <-> ACAL [mitochondria]

28. SS0844
   ACP [cytoplasm] <-> ACP [mitochondria]

29. SS0846
   SAH [cytoplasm] <-> SAH [mitochondria]

30. SS0847
   ALA [mitochondria] <-> ALA [cytoplasm]

31. SS0943
   ALA [cytoplasm] + H [cytoplasm] <-> ALA [extracellular] + H [extracellular]
   Genes: PICST_32180 or PICST_68755 or PICST_11039 or PICST_78721 or PICST_37009 or PICST_41966 or PICST_67826 or PICST_39044 or PICST_44246 or PICST_51094 or PICST_82860 or PICST_52358 or PICST_28502

32. SS0849
   ADP [cytoplasm] + ATP [mitochondria] + H [cytoplasm] <-> ADP [mitochondria] + ATP [cytoplasm] + H [mitochondria]
   Genes: PICST_45104 or PICST_85436 or PICST_54260 or PICST_31296

33. SS0852
   CO2 [cytoplasm] <-> CO2 [mitochondria]

34. SS0853
   COA [cytoplasm] <-> COA [mitochondria]

35. SS0854
   CMP [mitochondria] + CTP [cytoplasm] + 2 H [cytoplasm] <-> CMP [cytoplasm] + CTP [mitochondria] + 2 H [mitochondria]
   Genes: PICST_83067

36. SS0855
   DHAP [mitochondria] <-> DHAP [cytoplasm]

37. SS0857
   DLAC [cytoplasm] + H [cytoplasm] <-> DLAC [mitochondria] + H [mitochondria]

38. SS0858
   C100ACP [mitochondria] <-> C100ACP [cytoplasm]

39. SS0859
   C120ACP [mitochondria] <-> C120ACP [cytoplasm]

40. SS0860
   C140ACP [mitochondria] <-> C140ACP [cytoplasm]

41. SS0861
   C160ACP [mitochondria] <-> C160ACP [cytoplasm]

42. SS0862
   C161ACP [mitochondria] <-> C161ACP [cytoplasm]

43. SS0863
   C170ACP [mitochondria] <-> C170ACP [cytoplasm]

44. SS0864
   C171ACP [mitochondria] <-> C171ACP [cytoplasm]

45. SS0865
   C180ACP [mitochondria] <-> C180ACP [cytoplasm]

46. SS0866
   C181ACP [mitochondria] <-> C181ACP [cytoplasm]

47. SS0867
   C182ACP [mitochondria] <-> C182ACP [cytoplasm]

48. SS0868
   C183ACP [mitochondria] <-> C183ACP [cytoplasm]

49. SS0869
   C200ACP [mitochondria] <-> C200ACP [cytoplasm]

50. SS0870
   C205ACP [mitochondria] <-> C205ACP [cytoplasm]

51. SS0871
   C220ACP [mitochondria] <-> C220ACP [cytoplasm]

52. SS0872
   C240ACP [mitochondria] <-> C240ACP [cytoplasm]

53. SS0873
   C260ACP [mitochondria] <-> C260ACP [cytoplasm]

54. SS0874
   C80ACP [mitochondria] <-> C80ACP [cytoplasm]

55. SS0877
   FPP [cytoplasm] <-> FPP [mitochondria]

56. SS0880
   H2O [cytoplasm] <-> H2O [mitochondria]

57. SS0881
   ILE [mitochondria] <-> ILE [cytoplasm]

58. SS1004
   H [cytoplasm] + ILE [cytoplasm] <-> H [extracellular] + ILE [extracellular]
   Genes: PICST_32180 or PICST_68755 or PICST_11039 or PICST_78721 or PICST_37009 or PICST_41966 or PICST_67826 or PICST_52358 or PICST_28502

59. SS0882
   H [cytoplasm] + LLAC [cytoplasm] <-> H [mitochondria] + LLAC [mitochondria]

60. SS0884
   NH3 [cytoplasm] <-> NH3 [mitochondria]

61. SS0885
   O2 [cytoplasm] <-> O2 [mitochondria]

62. SS0886
   H [cytoplasm] + OAA [cytoplasm] <-> H [mitochondria] + OAA [mitochondria]
   Genes: PICST_41834

63. SS0887
   H [cytoplasm] + ORN [mitochondria] <-> H [mitochondria] + ORN [cytoplasm]
   Genes: PICST_35397 or PICST_39433

64. SS1027
   H [cytoplasm] + ORN [cytoplasm] <-> H [extracellular] + ORN [extracellular]
   Genes: PICST_32180 or PICST_68755 or PICST_11039 or PICST_78721 or PICST_37009 or PICST_41966 or PICST_67826 or PICST_52358 or PICST_28502

65. SS0888
   PANT [cytoplasm] <-> PANT [mitochondria]

66. SS0889
   PA [cytoplasm] <-> PA [mitochondria]

67. SS0890
   PE [cytoplasm] <-> PE [mitochondria]

68. SS0891
   PPCOA [cytoplasm] <-> PPCOA [mitochondria]

69. SS0893
   PS [cytoplasm] <-> PS [mitochondria]

70. SS0895
   H [cytoplasm] + SER [cytoplasm] <-> H [mitochondria] + SER [mitochondria]

71. SS0898
   H [cytoplasm] + THR [cytoplasm] <-> H [mitochondria] + THR [mitochondria]

72. SS0899
   H [cytoplasm] + TYR [cytoplasm] <-> H [mitochondria] + TYR [mitochondria]

73. SS0900
   H [cytoplasm] + VAL [cytoplasm] <-> H [mitochondria] + VAL [mitochondria]

74. SS0901
   IVCOA [mitochondria] <-> IVCOA [cytoplasm]

75. SS0902
   OAP [mitochondria] <-> OAP [cytoplasm]

76. SS0903
   LEU [cytoplasm] <-> LEU [mitochondria]

77. SS0904
   ETH [cytoplasm] <-> ETH [mitochondria]

78. SS0906
   GABA [cytoplasm] <-> GABA [mitochondria]

79. SS0907
   FAD [cytoplasm] + FMN [mitochondria] <-> FAD [mitochondria] + FMN [cytoplasm]
   Genes: PICST_57133

80. SS0908
   FOR [cytoplasm] <-> FOR [mitochondria]
   Genes: PICST_47526

81. SS0909
   IBCOA [mitochondria] <-> IBCOA [cytoplasm]

82. SS0910
   HIBUT [mitochondria] <-> HIBUT [cytoplasm]

83. SS0912
   PPHG [cytoplasm] <-> PPHG [mitochondria]

84. SS0916
   C60ACP [mitochondria] <-> C60ACP [cytoplasm]

85. SS0917
   OBUT [cytoplasm] <-> OBUT [extracellular]

86. SS0918
   2PG [extracellular] + H [extracellular] <-> 2PG [cytoplasm] + H [cytoplasm]

87. SS0919
   IPPMAL [cytoplasm] <-> IPPMAL [extracellular]

88. SS0920
   3MOP [cytoplasm] <-> 3MOP [extracellular]

89. SS0921
   3PG [cytoplasm] + H [cytoplasm] <-> 3PG [extracellular] + H [extracellular]

90. SS0922
   PABA [cytoplasm] <-> PABA [extracellular]

91. SS0923
   HPRO [cytoplasm] <-> HPRO [extracellular]

92. SS0924
   ALAV [extracellular] + H [extracellular] <-> ALAV [cytoplasm] + H [cytoplasm]

93. SS0841
   ALAV [cytoplasm] <-> ALAV [mitochondria]

94. SS0925
   D6PGC [cytoplasm] + H [cytoplasm] <-> D6PGC [extracellular] + H [extracellular]

95. SS0926
   AONA [cytoplasm] + H [cytoplasm] <-> AONA [extracellular] + H [extracellular]

96. SS0927
   GABA [cytoplasm] + H [cytoplasm] <-> GABA [extracellular] + H [extracellular]
   Genes: PICST_39042 or PICST_64090

97. SS0928
   ACTAC [cytoplasm] <-> ACTAC [extracellular]

98. SS0929
   ACAL [cytoplasm] <-> ACAL [extracellular]

99. SS0930
   AC [extracellular] + H [extracellular] <-> AC [cytoplasm] + H [cytoplasm]
   Genes: PICST_31420

100. SS0845
   AC [cytoplasm] <-> AC [mitochondria]

101. SS0931
   AD [extracellular] + H [extracellular] <-> AD [cytoplasm] + H [cytoplasm]
   Genes: PICST_31020 or PICST_76929

102. SS0932
   GN [extracellular] + H [extracellular] <-> GN [cytoplasm] + H [cytoplasm]
   Genes: PICST_31020 or PICST_76929

103. SS0933
   ADN [extracellular] + H [extracellular] <-> ADN [cytoplasm] + H [cytoplasm]

104. SS0934
   AKG [cytoplasm] + H [cytoplasm] <-> AKG [extracellular] + H [extracellular]

105. SS0935
   DALA [cytoplasm] <-> DALA [extracellular]

106. SS0936
   ATN [cytoplasm] <-> ATN [extracellular]
   Genes: PICST_33930 or PICST_62778 or PICST_34542 or PICST_34027 or PICST_29740 or PICST_65827 or PICST_31639 or PICST_31034 or PICST_48474 or PICST_30685 or PICST_42384 or PICST_72069 or PICST_33169 or PICST_46242 or PICST_33997

107. SS0937
   H [extracellular] + SAM [extracellular] <-> H [cytoplasm] + SAM [cytoplasm]

108. SS0938
   AMP [cytoplasm] + H [cytoplasm] <-> AMP [extracellular] + H [extracellular]

109. SS0939
   ARAB [cytoplasm] <-> ARAB [extracellular]
   Genes: PICST_87108

110. SS0940
   AOL [cytoplasm] <-> AOL [extracellular]

111. SS0941
   LAOL [cytoplasm] <-> LAOL [extracellular]

112. SS0942
   LARAB [cytoplasm] <-> LARAB [extracellular]
   Genes: PICST_87108

113. SS0944
   ARG [cytoplasm] + H [cytoplasm] <-> ARG [extracellular] + H [extracellular]
   Genes: PICST_84246 or PICST_30939 or PICST_32180 or PICST_68755 or PICST_11039 or PICST_78721 or PICST_37009 or PICST_41966 or PICST_67826 or PICST_39044 or PICST_44246 or PICST_51094 or PICST_82860 or PICST_52358 or PICST_28502

114. SS0945
   ASN [cytoplasm] + H [cytoplasm] <-> ASN [extracellular] + H [extracellular]
   Genes: PICST_32180 or PICST_68755 or PICST_11039 or PICST_78721 or PICST_37009 or PICST_41966 or PICST_67826 or PICST_39044 or PICST_44246 or PICST_51094 or PICST_82860 or PICST_52358 or PICST_28502

115. SS0947
   BT [extracellular] + H [extracellular] <-> BT [cytoplasm] + H [cytoplasm]
   Genes: PICST_52466

116. SS0948
   ATP [cytoplasm] + CGLY [extracellular] + H2O [cytoplasm] <-> ADP [cytoplasm] + CGLY [cytoplasm] + H [cytoplasm] + PI [cytoplasm]
   Genes: PICST_36233 or PICST_66905 or PICST_70645

117. SS0949
   METL [cytoplasm] <-> METL [extracellular]

118. SS0950
   CHO [extracellular] <-> CHO [cytoplasm]
   Genes: PICST_41725 or PICST_41155

119. SS0951
   CITR [cytoplasm] <-> CITR [extracellular]

120. SS0952
   CIT [cytoplasm] + H [cytoplasm] <-> CIT [extracellular] + H [extracellular]

121. SS0953
   CMP [cytoplasm] + H [cytoplasm] <-> CMP [extracellular] + H [extracellular]

122. SS0954
   CO2 [cytoplasm] <-> CO2 [extracellular]

123. SS0955
   CYTS [extracellular] + H [extracellular] <-> CYTS [cytoplasm] + H [cytoplasm]
   Genes: PICST_75870 or PICST_72073

124. SS0956
   CYS [cytoplasm] + H [cytoplasm] <-> CYS [extracellular] + H [extracellular]
   Genes: PICST_32180 or PICST_68755 or PICST_11039 or PICST_78721 or PICST_37009 or PICST_41966 or PICST_67826

125. SS0957
   LLCT [cytoplasm] <-> LLCT [extracellular]

126. SS0958
   CYTD [extracellular] + H [extracellular] <-> CYTD [cytoplasm] + H [cytoplasm]
   Genes: PICST_59290

127. SS0959
   DA [extracellular] + H [extracellular] <-> DA [cytoplasm] + H [cytoplasm]

128. SS0960
   DANNA [cytoplasm] + H [cytoplasm] <-> DANNA [extracellular] + H [extracellular]

129. SS0961
   DC [extracellular] + H [extracellular] <-> DC [cytoplasm] + H [cytoplasm]

130. SS0962
   DG [extracellular] + H [extracellular] <-> DG [cytoplasm] + H [cytoplasm]

131. SS0963
   GLYN [cytoplasm] <-> GLYN [extracellular]

132. SS0964
   DIN [extracellular] + H [extracellular] <-> DIN [cytoplasm] + H [cytoplasm]

133. SS0965
   DLAC [cytoplasm] + H [cytoplasm] <-> DLAC [extracellular] + H [extracellular]

134. SS0966
   DTMP [cytoplasm] <-> DTMP [extracellular]

135. SS0967
   DTTP [cytoplasm] <-> DTTP [extracellular]

136. SS0968
   DU [extracellular] + H [extracellular] <-> DU [cytoplasm] + H [cytoplasm]

137. SS0969
   EPST [cytoplasm] <-> EPST [extracellular]

138. SS0970
   ERGOST [cytoplasm] <-> ERGOST [extracellular]

139. SS0971
   ETHAM [cytoplasm] <-> ETHAM [extracellular]

140. SS0972
   ETH [cytoplasm] <-> ETH [extracellular]

141. SS0973
   F6P [extracellular] + 2 PI [cytoplasm] <-> F6P [cytoplasm] + 2 PI [extracellular]

142. SS0974
   FE2 [extracellular] <-> FE2 [cytoplasm]

143. SS0875
   FE2 [cytoplasm] <-> FE2 [mitochondria]

144. SS0876
   FE2 [mitochondria] <-> FE2 [cytoplasm]

145. SS0975
   FEST [cytoplasm] <-> FEST [extracellular]

146. SS0976
   FOR [cytoplasm] <-> FOR [extracellular]

147. SS0977
   FRMD [cytoplasm] <-> FRMD [extracellular]

148. SS0978
   FRU [extracellular] + H [extracellular] <-> FRU [cytoplasm] + H [cytoplasm]
   Genes: PICST_48420

149. SS0979
   FUM [extracellular] + H [extracellular] <-> FUM [cytoplasm] + H [cytoplasm]

150. SS0980
   G1P [extracellular] + 2 PI [cytoplasm] <-> G1P [cytoplasm] + 2 PI [extracellular]

151. SS0981
   G3PC [cytoplasm] <-> G3PC [extracellular]

152. SS0982
   G3PI [cytoplasm] <-> G3PI [extracellular]

153. SS0983
   G6P [extracellular] + 2 PI [cytoplasm] <-> G6P [cytoplasm] + 2 PI [extracellular]

154. SS0984
   GLAC [extracellular] + H [extracellular] <-> GLAC [cytoplasm] + H [cytoplasm]
   Genes: PICST_57820 or PICST_58479

155. SS0985
   GA6P [cytoplasm] <-> GA6P [extracellular]

156. SS0986
   GLAL [cytoplasm] <-> GLAL [extracellular]

157. SS0987
   GLC [extracellular] <-> GLC [cytoplasm]
   Genes: PICST_53880 or PICST_31830 or PICST_36948 or PICST_27983 or PICST_66414 or PICST_64741 or PICST_55800 or PICST_91253 or PICST_85501 or PICST_11314 or PICST_54022 or PICST_65135 or PICST_29041 or PICST_80517 or PICST_35662 or PICST_58946 or PICST_59900 or PICST_45095 or PICST_31239

158. SS0988
   GLN [extracellular] + H [extracellular] <-> GLN [cytoplasm] + H [cytoplasm]
   Genes: PICST_28779 or PICST_89811 or PICST_32180 or PICST_68755 or PICST_11039 or PICST_78721 or PICST_37009 or PICST_41966 or PICST_67826 or PICST_39044 or PICST_44246 or PICST_51094 or PICST_82860 or PICST_52358 or PICST_28502

159. SS0989
   GLU [extracellular] + H [extracellular] <-> GLU [cytoplasm] + H [cytoplasm]
   Genes: PICST_32180 or PICST_68755 or PICST_11039 or PICST_78721 or PICST_37009 or PICST_41966 or PICST_67826 or PICST_39044 or PICST_44246 or PICST_51094 or PICST_82860 or PICST_52358 or PICST_28502

160. SS0848
   ASP [mitochondria] + GLU [cytoplasm] <-> ASP [cytoplasm] + GLU [mitochondria]
   Genes: PICST_66704

161. SS0563
   ASP [cytoplasm] + FAD [mitochondria] <-> FADH2 [mitochondria] + H [cytoplasm] + IASP [cytoplasm]
   Genes: PICST_33517

162. SS0946
   ASP [cytoplasm] + H [cytoplasm] <-> ASP [extracellular] + H [extracellular]
   Genes: PICST_32180 or PICST_68755 or PICST_11039 or PICST_78721 or PICST_37009 or PICST_41966 or PICST_67826 or PICST_39044 or PICST_44246 or PICST_51094 or PICST_82860 or PICST_52358 or PICST_28502

163. SS0990
   GLX [cytoplasm] <-> GLX [extracellular]

164. SS0991
   GL3P [extracellular] + H [extracellular] <-> GL3P [cytoplasm] + H [cytoplasm]

165. SS0878
   GL3P [cytoplasm] <-> GL3P [mitochondria]

166. SS0994
   GLY [extracellular] + H [extracellular] <-> GLY [cytoplasm] + H [cytoplasm]
   Genes: PICST_32180 or PICST_68755 or PICST_11039 or PICST_78721 or PICST_37009 or PICST_41966 or PICST_67826 or PICST_39044 or PICST_44246 or PICST_51094 or PICST_82860 or PICST_52358 or PICST_28502

167. SS0879
   GLY [cytoplasm] + H [cytoplasm] <-> GLY [mitochondria] + H [mitochondria]

168. SS0995
   GMP [extracellular] + H [extracellular] <-> GMP [cytoplasm] + H [cytoplasm]

169. SS0996
   GSN [extracellular] + H [extracellular] <-> GSN [cytoplasm] + H [cytoplasm]

170. SS0997
   OGT [extracellular] <-> OGT [cytoplasm]

171. SS0998
   RGT [extracellular] <-> RGT [cytoplasm]

172. SS0999
   H2O [cytoplasm] <-> H2O [extracellular]

173. SS1002
   HIS [cytoplasm] + H [cytoplasm] <-> HIS [extracellular] + H [extracellular]
   Genes: PICST_29107 or PICST_32180 or PICST_68755 or PICST_11039 or PICST_78721 or PICST_37009 or PICST_41966 or PICST_67826 or PICST_52358 or PICST_28502

174. SS1003
   HSER [cytoplasm] <-> HSER [extracellular]

175. SS1005
   H [extracellular] + INS [extracellular] <-> H [cytoplasm] + INS [cytoplasm]

176. SS1006
   H [extracellular] + MYOI [extracellular] <-> H [cytoplasm] + MYOI [cytoplasm]
   Genes: PICST_80454

177. SS1008
   H [extracellular] + LACT [extracellular] <-> H [cytoplasm] + LACT [cytoplasm]
   Genes: PICST_38981 or PICST_29297 or PICST_57768 or PICST_30035

178. SS1009
   LNST [cytoplasm] <-> LNST [extracellular]

179. SS1010
   ATP [cytoplasm] + H2O [cytoplasm] + LCYST [extracellular] <-> ADP [cytoplasm] + H [cytoplasm] + LCYST [cytoplasm] + PI [cytoplasm]

180. SS1011
   H [cytoplasm] + LEU [cytoplasm] <-> H [extracellular] + LEU [extracellular]
   Genes: PICST_32180 or PICST_68755 or PICST_11039 or PICST_78721 or PICST_37009 or PICST_41966 or PICST_67826 or PICST_52358 or PICST_28502

181. SS1012
   H [cytoplasm] + LLAC [cytoplasm] <-> H [extracellular] + LLAC [extracellular]
   Genes: PICST_30177 or PICST_85334

182. SS1013
   RMN [cytoplasm] <-> RMN [extracellular]

183. SS1014
   H [cytoplasm] + LYS [cytoplasm] <-> H [extracellular] + LYS [extracellular]
   Genes: PICST_81292 or PICST_51006 or PICST_32180 or PICST_68755 or PICST_11039 or PICST_78721 or PICST_37009 or PICST_41966 or PICST_67826 or PICST_52358 or PICST_28502

184. SS1016
   H [extracellular] + MLT [extracellular] <-> H [cytoplasm] + MLT [cytoplasm]
   Genes: PICST_48369 or PICST_47584 or PICST_29639 or PICST_31838 or PICST_32531

185. SS1017
   H [cytoplasm] + MAN1P [cytoplasm] <-> H [extracellular] + MAN1P [extracellular]

186. SS1018
   H [cytoplasm] + MAN6P [cytoplasm] <-> H [extracellular] + MAN6P [extracellular]

187. SS1019
   MNT [cytoplasm] <-> MNT [extracellular]

188. SS1020
   H [extracellular] + MAN [extracellular] <-> H [cytoplasm] + MAN [cytoplasm]

189. SS1021
   H [cytoplasm] + MET [cytoplasm] <-> H [extracellular] + MET [extracellular]
   Genes: PICST_69488 or PICST_28954 or PICST_45036 or PICST_11329 or PICST_32180 or PICST_68755 or PICST_11039 or PICST_78721 or PICST_37009 or PICST_41966 or PICST_67826 or PICST_52358 or PICST_28502

190. SS1022
   NICA [cytoplasm] <-> NICA [extracellular]
   Genes: PICST_61879 or PICST_43167 or PICST_57264 or PICST_60854

191. SS1023
   NADP [cytoplasm] <-> NADP [extracellular]

192. SS1024
   NH3 [cytoplasm] <-> NH3 [extracellular]
   Genes: PICST_83334 or PICST_88919 or PICST_47780

193. SS1025
   H [extracellular] + NMN [extracellular] <-> H [cytoplasm] + NMN [cytoplasm]

194. SS1026
   O2 [cytoplasm] <-> O2 [extracellular]

195. SS1028
   PHAL [cytoplasm] <-> PHAL [extracellular]

196. SS1029
   PAP [cytoplasm] <-> PAP [extracellular]

197. SS1030
   H [cytoplasm] + PHE [cytoplasm] <-> H [extracellular] + PHE [extracellular]
   Genes: PICST_32180 or PICST_68755 or PICST_11039 or PICST_78721 or PICST_37009 or PICST_41966 or PICST_67826 or PICST_52358 or PICST_28502

198. SS1031
   H [cytoplasm] + PI [cytoplasm] <-> H [extracellular] + PI [extracellular]
   Genes: PICST_66490 or PICST_86239 or PICST_81069 or PICST_83361 or PICST_82453

199. SS1032
   H [cytoplasm] + PNTO [cytoplasm] <-> H [extracellular] + PNTO [extracellular]
   Genes: PICST_35835

200. SS1033
   ATP [cytoplasm] + H2O [cytoplasm] + PPI [extracellular] <-> ADP [cytoplasm] + H [cytoplasm] + PI [cytoplasm] + PPI [cytoplasm]

201. SS1034
   H [extracellular] + PRO [extracellular] <-> H [cytoplasm] + PRO [cytoplasm]
   Genes: PICST_57189 or PICST_52197 or PICST_32180 or PICST_68755 or PICST_11039 or PICST_78721 or PICST_37009 or PICST_41966 or PICST_67826 or PICST_52358 or PICST_28502

202. SS0892
   PRO [cytoplasm] <-> PRO [mitochondria]

203. SS1035
   3PSER [cytoplasm] + H [cytoplasm] <-> 3PSER [extracellular] + H [extracellular]

204. SS1037
   H [extracellular] + RIBFLAV [extracellular] <-> H [cytoplasm] + RIBFLAV [cytoplasm]

205. SS0911
   RIBFLAV [cytoplasm] <-> RIBFLAV [mitochondria]

206. SS1038
   RIBOL [cytoplasm] <-> RIBOL [extracellular]

207. SS1039
   H [extracellular] + RIB [extracellular] <-> H [cytoplasm] + RIB [cytoplasm]

208. SS1040
   SOT [cytoplasm] <-> SOT [extracellular]

209. SS1041
   H [cytoplasm] + SER [cytoplasm] <-> H [extracellular] + SER [extracellular]
   Genes: PICST_32180 or PICST_68755 or PICST_11039 or PICST_78721 or PICST_37009 or PICST_41966 or PICST_67826 or PICST_39044 or PICST_44246 or PICST_51094 or PICST_82860 or PICST_52358 or PICST_28502

210. SS1042
   H2SO3 [cytoplasm] <-> H2SO3 [extracellular]

211. SS1043
   SLF [extracellular] <-> SLF [cytoplasm]
   Genes: PICST_85698 or PICST_51416 or PICST_32535 or PICST_80830

212. SS1044
   H [cytoplasm] + SPRMD [extracellular] <-> H [extracellular] + SPRMD [cytoplasm]

213. SS0034
   H2O [cytoplasm] + Q [mitochondria] + SPRMD [cytoplasm] <-> ABUTN [cytoplasm] + DAPRP [cytoplasm] + QH2 [mitochondria]

214. SS0905
   ABUTN [cytoplasm] <-> ABUTN [mitochondria]

215. SS0798
   5 H [mitochondria] + NADH [mitochondria] + Q [mitochondria] <-> 4 H [cytoplasm] + NAD [mitochondria] + QH2 [mitochondria]
   Genes: PICST_44890 and PICST_72822 and PICST_75097 and PICST_76226 and PICST_85822 and PICST_68160 and PICST_74163 and PICST_62206 and PICST_58506 and PICST_75518 and PICST_88630 and PICST_31688 and PICST_76559 and PICST_65836 and PICST_46630 and PICST_84570 and PICST_82538 and PICST_76018 and PICST_71972 and PICST_80821 and PICST_69376 and PICST_90638 and PICST_79236

216. SS0799
   2 FERI [mitochondria] + 4 H [mitochondria] + QH2 [mitochondria] <-> 2 FERO [mitochondria] + 4 H [cytoplasm] + Q [mitochondria]
   Genes: PICST_39828 and PICST_86147 and PICST_81500 and PICST_78316 and PICST_75355 and PICST_73333 and PICST_77955 and PICST_52082

217. SS0800
   4 FERO [mitochondria] + 6 H [mitochondria] + O2 [mitochondria] <-> 4 FERI [mitochondria] + 2 H2O [mitochondria] + 6 H [cytoplasm]
   Genes: PICST_77110 and PICST_67314 and PICST_71543 and PICST_85465 and PICST_88762 and PICST_82299 and PICST_87128 and PICST_70893 and PICST_82827 and PICST_60960 and PICST_84097 and PICST_27915 and PICST_53528

218. SS0806
   H [cytoplasm] + NADH [cytoplasm] + Q [mitochondria] <-> NAD [cytoplasm] + QH2 [mitochondria]
   Genes: PICST_58800

219. SS0809
   H [cytoplasm] + NADPH [cytoplasm] + Q [mitochondria] <-> NADP [cytoplasm] + QH2 [mitochondria]
   Genes: PICST_31957 or PICST_31958 or PICST_43720 or PICST_52325 or PICST_57042 or PICST_89722 or PICST_55621 or PICST_44614 or PICST_44456 or PICST_31316 or PICST_44613

220. SS0818
   FOR [cytoplasm] + H [cytoplasm] + Q [mitochondria] <-> CO2 [cytoplasm] + QH2 [mitochondria]

221. SS1045
   H [cytoplasm] + SPRM [extracellular] <-> H [extracellular] + SPRM [cytoplasm]

222. SS1046
   SOR [cytoplasm] <-> SOR [extracellular]

223. SS1048
   H [extracellular] + SUC [extracellular] <-> H [cytoplasm] + SUC [cytoplasm]

224. SS1050
   DT [cytoplasm] <-> DT [extracellular]

225. SS1052
   H [extracellular] + THM [extracellular] <-> H [cytoplasm] + THM [cytoplasm]
   Genes: PICST_29465

226. SS1053
   H [cytoplasm] + THR [cytoplasm] <-> H [extracellular] + THR [extracellular]
   Genes: PICST_32180 or PICST_68755 or PICST_11039 or PICST_78721 or PICST_37009 or PICST_41966 or PICST_67826

227. SS1054
   H [extracellular] + THYM [cytoplasm] <-> H [cytoplasm] + THYM [extracellular]

228. SS1055
   H [extracellular] + TRE [extracellular] <-> H [cytoplasm] + TRE [cytoplasm]

229. SS1056
   H [cytoplasm] + TRP [cytoplasm] <-> H [extracellular] + TRP [extracellular]
   Genes: PICST_32180 or PICST_68755 or PICST_11039 or PICST_78721 or PICST_37009 or PICST_41966 or PICST_67826 or PICST_52358 or PICST_28502

230. SS1057
   H [cytoplasm] + TYR [cytoplasm] <-> H [extracellular] + TYR [extracellular]
   Genes: PICST_32180 or PICST_68755 or PICST_11039 or PICST_78721 or PICST_37009 or PICST_41966 or PICST_67826 or PICST_52358 or PICST_28502

231. SS1058
   H [cytoplasm] + UMP [cytoplasm] <-> H [extracellular] + UMP [extracellular]

232. SS1059
   H [extracellular] + URA [extracellular] <-> H [cytoplasm] + URA [cytoplasm]

233. SS1060
   URATE [cytoplasm] <-> URATE [extracellular]
   Genes: PICST_34046

234. SS1061
   2 H [cytoplasm] + UREA [cytoplasm] <-> 2 H [extracellular] + UREA [extracellular]
   Genes: PICST_57505 or PICST_29213 or PICST_32520 or PICST_60304 or PICSt_55023 or PICST_52351 or PICST_49064

235. SS1062
   H [extracellular] + URI [extracellular] <-> H [cytoplasm] + URI [cytoplasm]

236. SS1063
   H [cytoplasm] + VAL [cytoplasm] <-> H [extracellular] + VAL [extracellular]
   Genes: PICST_32180 or PICST_68755 or PICST_11039 or PICST_78721 or PICST_37009 or PICST_41966 or PICST_67826 or PICST_52358 or PICST_28502

237. SS1064
   XAN [cytoplasm] <-> XAN [extracellular]
   Genes: PICST_34046

238. SS1065
   H [extracellular] + XTSN [extracellular] <-> H [cytoplasm] + XTSN [cytoplasm]

239. SS1066
   H [cytoplasm] + XYL [cytoplasm] <-> H [extracellular] + XYL [extracellular]
   Genes: PICST_16856 or PICST_33078 or PICST_39517 or PICST_33971 or PICST_33008 or PICST_40173 or PICST_39560 or PICST_64741

240. SS1067
   XOL [cytoplasm] <-> XOL [extracellular]

241. SS1068
   ZYMST [cytoplasm] <-> ZYMST [extracellular]

242. SS1069
   CHITO [extracellular] <-> CHITO [cytoplasm]

243. SS1070
   CHIT [extracellular] <-> CHIT [cytoplasm]

244. SS1072
   INDETH [cytoplasm] <-> INDETH [extracellular]

245. SS1073
   GLCN [cytoplasm] <-> GLCN [extracellular]

246. SS1074
   H [extracellular] + MALTR [extracellular] <-> H [cytoplasm] + MALTR [cytoplasm]

247. SS1075
   AGM [cytoplasm] <-> AGM [extracellular]

248. SS1076
   H [cytoplasm] + PTRSC [extracellular] <-> H [extracellular] + PTRSC [cytoplasm]

249. SS1077
   XYLAN [extracellular] <-> XYLAN [cytoplasm]

250. SS1078
   NAG [extracellular] <-> NAG [cytoplasm]
   Genes: PICST_44590

251. SS1079
   OAA [cytoplasm] <-> OAA [extracellular]

252. SS1081
   C60COA [cytoplasm] <-> C60COA [extracellular]

253. SS0894
   H [cytoplasm] + PYR [cytoplasm] <-> H [mitochondria] + PYR [mitochondria]

254. SS0913
   ACAR [cytoplasm] <-> ACAR [mitochondria]

255. SS0914
   ACAR [mitochondria] + CAR [cytoplasm] <-> ACAR [cytoplasm] + CAR [mitochondria]
   Genes: PICST_32017 or PICST_44274 or PICST_84609 or PICST_34398

256. SS0915
   CAR [mitochondria] <-> CAR [cytoplasm]

257. SS0992
   GL [cytoplasm] <-> GL [extracellular]

258. SS0993
   GL [extracellular] + H [extracellular] <-> GL [cytoplasm] + H [cytoplasm]
   Genes: PICST_66725

259. SS1036
   H [extracellular] + PYR [extracellular] <-> H [cytoplasm] + PYR [cytoplasm]

260. SS1071
   PYR [cytoplasm] <-> PYR [extracellular]

Genes: PICST_33517, PICST_44890, PICST_72822, PICST_75097, PICST_76226, PICST_85822, PICST_68160, PICST_74163, PICST_62206, PICST_58506, PICST_75518, PICST_88630, PICST_31688, PICST_76559, PICST_65836, PICST_46630, PICST_84570, PICST_82538, PICST_76018, PICST_71972, PICST_80821, PICST_69376, PICST_90638, PICST_79236, PICST_39828, PICST_86147, PICST_81500, PICST_78316, PICST_75355, PICST_73333, PICST_77955, PICST_52082, PICST_77110, PICST_67314, PICST_71543, PICST_85465, PICST_88762, PICST_82299, PICST_87128, PICST_70893, PICST_82827, PICST_60960, PICST_84097, PICST_27915, PICST_53528, PICST_69779, PICST_77492, PICST_91482, PICST_86570, PICST_81978, PICST_78422, PICST_79036, PICST_30875, PICST_32314, PICST_81568, PICST_65041, PICST_71868, PICST_35827, PICST_58102, PICST_75615, PICST_48891, PICST_60924, PICST_69588, PICST_87235, PICST_86847, PICST_52299, PICST_67737, PICST_80851, PICST_61950, PICST_66160, PICST_87366, PICST_45689, PICST_58800, PICST_31957, PICST_31958, PICST_43720, PICST_52325, PICST_57042, PICST_89722, PICST_55621, PICST_44614, PICST_44456, PICST_31316, PICST_44613, PICST_60178, PICST_29031, PICST_66704, PICST_45104, PICST_85436, PICST_54260, PICST_31296, PICST_83067, PICST_78946, PICST_41834, PICST_35397, PICST_39433, PICST_60344, PICST_57133, PICST_47526, PICST_32017, PICST_44274, PICST_84609, PICST_34398, PICST_39042, PICST_64090, PICST_31420, PICST_31020, PICST_76929, PICST_33930, PICST_62778, PICST_34542, PICST_34027, PICST_29740, PICST_65827, PICST_31639, PICST_31034, PICST_48474, PICST_30685, PICST_42384, PICST_72069, PICST_33169, PICST_46242, PICST_33997, PICST_87108, PICST_32180, PICST_68755, PICST_11039, PICST_78721, PICST_37009, PICST_41966, PICST_67826, PICST_39044, PICST_44246, PICST_51094, PICST_82860, PICST_52358, PICST_28502, PICST_84246, PICST_30939, PICST_52466, PICST_36233, PICST_66905, PICST_70645, PICST_41725, PICST_41155, PICST_75870, PICST_72073, PICST_59290, PICST_48420, PICST_57820, PICST_58479, PICST_53880, PICST_31830, PICST_36948, PICST_27983, PICST_66414, PICST_64741, PICST_55800, PICST_91253, PICST_85501, PICST_11314, PICST_54022, PICST_65135, PICST_29041, PICST_80517, PICST_35662, PICST_58946, PICST_59900, PICST_45095, PICST_31239, PICST_28779, PICST_89811, PICST_66725, PICST_29107, PICST_80454, PICST_38981, PICST_29297, PICST_57768, PICST_30035, PICST_30177, PICST_85334, PICST_81292, PICST_51006, PICST_48369, PICST_47584, PICST_29639, PICST_31838, PICST_32531, PICST_69488, PICST_28954, PICST_45036, PICST_11329, PICST_61879, PICST_43167, PICST_57264, PICST_60854, PICST_83334, PICST_88919, PICST_47780, PICST_66490, PICST_86239, PICST_81069, PICST_83361, PICST_82453, PICST_35835, PICST_57189, PICST_52197, PICST_85698, PICST_51416, PICST_32535, PICST_80830, PICST_29465, PICST_34046, PICST_57505, PICST_29213, PICST_32520, PICST_60304, PICSt_55023, PICST_52351, PICST_49064, PICST_16856, PICST_33078, PICST_39517, PICST_33971, PICST_33008, PICST_40173, PICST_39560, PICST_44590

Subsystem: Transport